One subsystem of Path2Models BMID000000140668, a genome-scale metabolic model of Arthrobacter aurescens (strain TC1): 3 reactions and 4 genes.
The model assigns no subsystems; reactions are grouped by the KEGG pathway of their KEGG reaction, so a group may be only a fragment of its pathway. Arrows are two-way because the pipeline did not curate directions.

- H2O + 4-Fluoromuconolactone <=> 2 H(+) + maleylacetate + fluoride in the intracellular. 4-fluoromuconolactone lactonohydrolase (EC 3.1.1.45), encoded by AAur_2327. KEGG R08121.
- H2O + 5-Fluoromuconolactone <=> 2 H(+) + maleylacetate + fluoride in the intracellular. 5-fluoromuconolactone lactonohydrolase (EC 3.1.1.45), encoded by AAur_2327. KEGG R08120.
- H2O + 3,5-dibromo-4-oxidobenzonitrile(1-) <=> 3,5-Dibromo-4-hydroxybenzamide in the intracellular. 3,5-dibromo-4-hydroxybenzamide hydro-lyase (nitrile-forming) (EC 4.2.1.84), encoded by AAur_pTC20145 or AAur_pTC20146 or AAur_pTC20147. KEGG R07780.

Genes: AAur_2327, AAur_pTC20145, AAur_pTC20146, AAur_pTC20147

Subsystem: Fluorobenzoate degradation